One subsystem of AGORA2 Escherichia coli DEC10D, a genome-scale metabolic model of Escherichia coli DEC10D, version 2.01: 23 reactions and 39 genes.

1. Aminoacetone:Oxygen Oxidoreductase (Deaminating) (Flavin-Containing), EC 1.4.3.21, 1.4.3.4, 1.4.3.6
   ammonioacetone + H2O + O2 → Hydrogen peroxide + methylglyoxal + Ammonium  (cytosol)
   Genes: BE96_RS09385

2. aspartate kinase, irreversible
   L-aspartate + ATP → 4-Phospho-L-aspartate + ADP  (cytosol)
   Genes: 868183.3.4453.peg or 868183.3.5003.peg or 868183.3.5516.peg

3. aspartate-semialdehyde dehydrogenase, EC 1.2.1.11
   L-Aspartate 4-semialdehyde + NADP+ + phosphate ⇌ 4-Phospho-L-aspartate + H+ + NADPH  (cytosol)
   Genes: 868183.3.3116_2.peg or 868183.3.4823_2.peg

4. choline dehydrogenase, EC 1.1.1.-, 1.1.1.1
   Choline + NAD+ → betaine aldehyde + H+ + NADH  (cytosol)
   Genes: (BE96_RS01785 or WP_001159100.1) or (WP_000737339.1 or BE96_RS09840 or BE96_RS22160 or BE96_RS08435 or BE96_RS01880 or BE96_RS26550 or WP_001345756.1)

5. betaine-aldehyde dehydrogenase, EC 1.2.1.8
   betaine aldehyde + H2O + NAD+ → glycine betaine + 2 H+ + NADH  (cytosol)
   Genes: BE96_RS01790

6. betaine-aldehyde dehydrogenase, EC 1.2.1.8
   betaine aldehyde + H2O + NADP+ → glycine betaine + 2 H+ + NADPH  (cytosol)
   Genes: BE96_RS01790

7. homoserine dehydrogenase (NADH), EC 1.1.1.3
   L-homoserine + NAD+ ⇌ L-Aspartate 4-semialdehyde + H+ + NADH  (cytosol)
   Genes: 868183.3.4453_1.peg or 868183.3.5516_1.peg

8. homoserine dehydrogenase (NADPH), EC 1.1.1.3
   L-homoserine + NADP+ ⇌ L-Aspartate 4-semialdehyde + H+ + NADPH  (cytosol)
   Genes: 868183.3.4453.peg or 868183.3.5516.peg

9. homoserine kinase, EC 2.7.1.39
   ATP + L-homoserine → ADP + H+ + O-phosphonato-L-homoserine(2-)  (cytosol)
   Genes: 868183.3.5517_6.peg

10. Threonine Synthase, EC 4.2.3.1
   H2O + O-phosphonato-L-homoserine(2-) → phosphate + L-threonine  (cytosol)
   Genes: 868183.3.5518.peg

11. Threonine aldolase
   L-threonine → Acetaldehyde + Glycine  (cytosol)
   Genes: 868183.3.1059.peg

12. glycine-cleavage complex, EC 1.4.4.2
   Glycine + H+ + Lipoylprotein → S-Aminomethyldihydrolipoylprotein + CO2  (cytosol)
   Genes: BE96_RS19075

13. glycine cleavage complex, EC 2.1.2.10
   S-Aminomethyldihydrolipoylprotein + 5,6,7,8-Tetrahydrofolate → Dihydrolipolprotein + 5,10-Methylenetetrahydrofolate + Ammonium  (cytosol)
   Genes: (BE96_RS19080 and BE96_RS19085) or (WP_001028614.1 or BE96_RS16720)

14. glycine-cleavage complex, EC 1.8.1.4
   Dihydrolipolprotein + NAD+ → H+ + Lipoylprotein + NADH  (cytosol)
   Genes: BE96_RS00085 or (BE96_RS19075 and BE96_RS19080) or (unknown gene and BE96_RS19080 and unknown gene)

15. Glycine Hydroxymethyltransferase, Reversible, EC 2.1.2.1
   L-serine + 5,6,7,8-Tetrahydrofolate ⇌ Glycine + H2O + 5,10-Methylenetetrahydrofolate  (cytosol)
   Genes: 868183.3.3402.peg

16. glycine C-acetyltransferase, EC 2.3.1.29
   Acetyl-CoA + Glycine ⇌ L-2-amino-3-oxobutanoic acid + CoA  (cytosol)
   Genes: 868183.3.3931_5.peg or 868183.3.4735_4.peg

17. L-threonine dehydrogenase, EC 1.1.1.103
   NAD+ + L-threonine → L-2-amino-3-oxobutanoic acid + H+ + NADH  (cytosol)
   Genes: 868183.3.4736.peg

18. L-Threonine Deaminase, EC 4.3.1.19
   L-threonine → 2-Oxobutanoate + Ammonium  (cytosol)
   Genes: 868183.3.120_3.peg or 868183.3.4082_2.peg

19. O-carbamoyl-L-serine ammonia-lyase (decarboxylating; pyruvate-forming)
   H2O + H+ + O-Carbamoyl-L-serine ⇌ CO2 + 2 Ammonium + Pyruvate  (cytosol)
   Genes: WP_000626410.1

20. 3-Phospho-D-glycerateNAD+ 2-oxidoreductase, EC 1.1.1.95
   3-Phospho-D-glycerate + NAD+ ⇌ 3-phosphonatooxypyruvate(3-) + H+ + NADH  (cytosol)
   Genes: 868183.3.3686.peg

21. Phosphoserine Transaminase, EC 2.6.1.52
   3-phosphonatooxypyruvate(3-) + L-glutamate → 2-Oxoglutarate + O-Phospho-L-serine  (cytosol)
   Genes: 868183.3.1100_2.peg

22. Phosphoserine Phosphatase (L-Serine), EC 3.1.3.3
   H2O + O-Phospho-L-serine → phosphate + L-serine  (cytosol)
   Genes: 868183.3.5499_4.peg

23. d_Serine deaminase, EC 4.3.1.18
   D-serine → Ammonium + Pyruvate  (cytosol)
   Genes: WP_000426419.1 or BE96_RS16060

Genes: BE96_RS09385, 868183.3.3116_2.peg, 868183.3.4823_2.peg, 868183.3.4453.peg, 868183.3.5003.peg, 868183.3.5516.peg, BE96_RS01790, BE96_RS01785, WP_001159100.1, WP_000737339.1, BE96_RS09840, BE96_RS22160, BE96_RS08435, BE96_RS01880, BE96_RS26550, WP_001345756.1, BE96_RS19075, BE96_RS19080, BE96_RS19085, WP_001028614.1, BE96_RS16720, BE96_RS00085, 868183.3.3402.peg, 868183.3.3931_5.peg, 868183.3.4735_4.peg, 868183.3.4453_1.peg, 868183.3.5516_1.peg, 868183.3.5517_6.peg, WP_000626410.1, 868183.3.3686.peg, 868183.3.1100_2.peg, 868183.3.5499_4.peg, WP_000426419.1, BE96_RS16060, 868183.3.1059.peg, 868183.3.4736.peg, 868183.3.120_3.peg, 868183.3.4082_2.peg, 868183.3.5518.peg

Subsystem: Glycine, serine, alanine, and threonine metabolism